Reactions with no subsystem in Niastella vici (part 2 of 2)
Subsystem of 1703345.0 (lanl/friendlyNets), a genome-scale metabolic model of Niastella vici. It holds 282 reactions and 281 genes.

140. FACOAL150(anteiso) (rxn05248_c0), EC 6.2.1.3
   fa4 + ATP + CoA → fa4coa + PPi + AMP  (cytosol)
   Genes: WP_158085350.1 or WP_081155463.1 or WP_081145862.1

141. N-Acetyl-D-glucosamine(anhydrous)N-Acetylmuramyl-tetrapeptide beta -1,4-N-acetylglucosaminidase (rxn08078_c0)
   N-Acetyl-D-glucosamine(anhydrous)N-Acetylmuramyl-tetrapeptide + H2O ⇌ N-Acetyl-D-glucosamine + 1,6-anhydrous-N-Acetylmuramyl-tetrapeptide  (cytosol)
   Genes: WP_216823451.1

142. anhydrous-N-Acetylmuramyl-tetrapeptide amidase (rxn08124_c0)
   H2O + 1,6-anhydrous-N-Acetylmuramyl-tetrapeptide ⇌ L-alanine-D-glutamate-meso-2,6-diaminoheptanedioate-D-alanine + 1,6-anhydrous-N-Acetylmuramate  (cytosol)
   Genes: WP_081149484.1 or WP_143773990.1 or WP_081156294.1 or WP_081150753.1 or WP_262497340.1 or WP_143774440.1 or WP_081153074.1 or WP_143773992.1 or WP_081144630.1 or WP_216823480.1 or WP_081149040.1 or WP_081155267.1 or WP_081149071.1

143. N-Acetyl-D-glucosamine(anhydrous)N-Acetylmuramyl-tetrapeptide amidase (rxn08076_c0)
   H2O + N-Acetyl-D-glucosamine(anhydrous)N-Acetylmuramyl-tetrapeptide ⇌ L-alanine-D-glutamate-meso-2,6-diaminoheptanedioate-D-alanine + N-Acetyl-D-glucosamine(anhydrous)N-Acetylmuramic acid  (cytosol)
   Genes: WP_081149484.1 or WP_143773990.1 or WP_081156294.1 or WP_081150753.1 or WP_262497340.1 or WP_143774440.1 or WP_081153074.1 or WP_143773992.1 or WP_081144630.1 or WP_216823480.1 or WP_081149040.1 or WP_081155267.1 or WP_081149071.1

144. N-Acetyl-D-glucosamine(anhydrous)N-Acetylmuramyl-tripeptide amidase (rxn08073_c0)
   N-Acetyl-D-glucosamine(anhydrous)N-Acetylmuramyl-tripeptide + H2O ⇌ L-alanine-D-glutamate-meso-2,6-diaminoheptanedioate + N-Acetyl-D-glucosamine(anhydrous)N-Acetylmuramic acid  (cytosol)
   Genes: WP_081149484.1 or WP_143773990.1 or WP_081156294.1 or WP_081150753.1 or WP_262497340.1 or WP_143774440.1 or WP_081153074.1 or WP_143773992.1 or WP_081144630.1 or WP_216823480.1 or WP_081149040.1 or WP_081155267.1 or WP_081149071.1

145. anhydrous-N-Acetylmuramyl-tripeptide amidase (rxn08123_c0)
   1,6-anhydrous-N-Acetylmuramyl-tripeptide + H2O ⇌ L-alanine-D-glutamate-meso-2,6-diaminoheptanedioate + 1,6-anhydrous-N-Acetylmuramate  (cytosol)
   Genes: WP_081149484.1 or WP_143773990.1 or WP_081156294.1 or WP_081150753.1 or WP_262497340.1 or WP_143774440.1 or WP_081153074.1 or WP_143773992.1 or WP_081144630.1 or WP_216823480.1 or WP_081149040.1 or WP_081155267.1 or WP_081149071.1

146. 1,6-anhydrous-N-Acetylmuramate kinase (rxn08136_c0)
   1,6-anhydrous-N-Acetylmuramate + H2O + ATP → MurNAc 6-phosphate + ADP  (cytosol)
   Genes: WP_245843618.1

147. lactate oxidation (rxn08792_c0), EC 1.1.2.3
   L-Lactate + Ubiquinone-8 → Pyruvate + Ubiquinol-8  (cytosol)
   Genes: WP_081145239.1 or WP_081147203.1

148. UTP:pyruvate 2-O-phosphotransferase (rxn00460_c0), EC 2.7.1.40
   UTP + Pyruvate → UDP + Phosphoenolpyruvate + H+  (cytosol)
   Genes: WP_081154912.1

149. CTP:pyruvate 2-O-phosphotransferase (rxn00411_c0), EC 2.7.1.40
   Pyruvate + CTP → Phosphoenolpyruvate + H+ + CDP  (cytosol)
   Genes: WP_081154912.1

150. 2-Acetolactate pyruvate-lyase (carboxylating) (rxn02185_c0), EC 2.2.1.6
   Pyruvate + 2-Hydroxyethyl-ThPP → TPP + ALCTT  (cytosol)

151. (S)-2-Aceto-2-hydroxybutanoate pyruvate-lyase (carboxylating) (rxn03194_c0), EC 2.2.1.6
   2-Oxobutyrate + 2-Hydroxyethyl-ThPP ⇌ TPP + 2-Aceto-2-hydroxybutanoate  (cytosol)
   Genes: WP_081147701.1 and WP_081147699.1

152. isopentadecanoyl-Diacylglycerol kinase (rxn10256_c0), EC 2.7.1.107
   1,2-Diisopentadecanoyl-sn-glycerol + ATP ⇌ 1,2-diisopentadecanoyl-sn-glycerol 3-phosphate + ADP  (cytosol)
   Genes: WP_081146721.1

153. isopentadecanoyl-phosphatidate cytidylyltransferase (rxn10223_c0), EC 2.7.7.41
   CTP + 1,2-diisopentadecanoyl-sn-glycerol 3-phosphate → PPi + H+ + CDP-1,2-diisopentadecanoylglycerol  (cytosol)
   Genes: WP_081144721.1 or WP_081147497.1

154. anteisopentadecanoyl-lipoteichoic acid synthesis (n=24), linked, N-acetylglucosamine substituted (rxn10314_c0), EC 2.7.8.-
   Anteisopentadecanoyllipoteichoic acid (n=24), linked, unsubstituted + 24 UDP-N-acetylglucosamine ⇌ Anteisopentadecanoyllipoteichoic acid (n=24), linked, N-acetyl-D-glucosamine + 24 UDP  (cytosol)
   Genes: WP_081146765.1

155. 8-methyl-trans-dec-2-enoyl-ACP:NAD+ oxidoreductase (A-specific) (rxn05435_c0), EC 1.3.1.0
   8-methyl-trans-dec-2-enoyl-ACP + NADH + H+ → 8-methyl-decanoyl-ACP + NAD  (cytosol)
   Genes: WP_081146474.1

156. diacylglycerol kinase (n-C18:1) (rxn08300_c0), EC 2.7.1.107
   1,2-Diacyl-sn-glycerol dioctadec-11-enoyl + ATP ⇌ 1,2-dioctadec-11-enoyl-sn-glycerol 3-phosphate + ADP  (cytosol)
   Genes: WP_081146721.1

157. CDP-diacylglycerol synthetase (n-C18:1) (rxn08312_c0), EC 2.7.7.41
   CTP + 1,2-dioctadec-11-enoyl-sn-glycerol 3-phosphate → PPi + H+ + CDP-1,2-dioctadec-11-enoylglycerol  (cytosol)
   Genes: WP_081144721.1 or WP_081147497.1

158. diacylglycerol kinase (n-C16:0) (rxn08297_c0), EC 2.7.1.107
   1,2-Diacyl-sn-glycerol dihexadecanoyl + ATP → 1,2-dihexadecanoyl-sn-glycerol 3-phosphate + ADP  (cytosol)
   Genes: WP_081146721.1

159. CDP-diacylglycerol synthetase (n-C16:0) (rxn08309_c0), EC 2.7.7.41
   CTP + 1,2-dihexadecanoyl-sn-glycerol 3-phosphate → PPi + H+ + CDP-1,2-dihexadecanoylglycerol  (cytosol)
   Genes: WP_081144721.1 or WP_081147497.1

160. 14-methyl-trans-pentadec-2-enoyl-ACP:NAD+ oxidoreductase (A-specific) (rxn05450_c0), EC 1.3.1.0
   14-methyl-trans-pentadec-2-enoyl-ACP + NADH + H+ → 14-methyl-pentadecanoyl-ACP + NAD  (cytosol)
   Genes: WP_081146474.1

161. 13-methyl-trans-tetra-dec-2-enoyl-ACP:NAD+ oxidoreductase (A-specific) (rxn05443_c0), EC 1.3.1.0
   13-methyl-trans-tetra-dec-2-enoyl-ACP + NADH + H+ → 13-methyl-tetra-decanoyl-ACP + NAD  (cytosol)
   Genes: WP_081146474.1

162. myo-Inositol-1-phosphate synthase (rxn00609_c0)
   Inositol 1-phosphate ⇌ D-glucose-6-phosphate  (cytosol)
   Genes: WP_081156154.1

163. 10-methyl-trans-undec-2-enoyl-ACP:NAD+ oxidoreductase (A-specific) (rxn05448_c0), EC 1.3.1.0
   10-methyl-trans-undec-2-enoyl-ACP + NADH + H+ → 10-methyl-undecanoyl-ACP + NAD  (cytosol)
   Genes: WP_081146474.1

164. 6-methyl-trans-hept-2-enoyl-ACP:NAD+ oxidoreductase (A-specific) (rxn05446_c0), EC 1.3.1.0
   6-methyl-trans-hept-2-enoyl-ACP + NADH + H+ → 6-methyl-heptanoyl-ACP + NAD  (cytosol)
   Genes: WP_081146474.1

165. 11-methyl-3-hydroxy-dodecanoyl-ACP hydro-lyase (rxn05398_c0), EC 4.2.1.0
   11-methyl-3-hydroxy-dodecanoyl-ACP ⇌ 11-methyl-trans-dodec-2-enoyl-ACP + H2O  (cytosol)
   Genes: WP_081150966.1

166. 11-methyl-trans-dodec-2-enoyl-ACP:NAD+ oxidoreductase (A-specific) (rxn05442_c0), EC 1.3.1.0
   NADH + H+ + 11-methyl-trans-dodec-2-enoyl-ACP → 11-methyl-dodecanoyl-ACP + NAD  (cytosol)
   Genes: WP_081146474.1

167. guanylate kinase (GMP:dATP) (rxn09562_c0)
   dATP + H+ + GMP ⇌ dADP + GDP  (cytosol)
   Genes: WP_081144750.1

168. Isomaltose 6-alpha-D-glucanohydrolase (rxn01259_c0), EC 3.2.1.10
   Brachiose + H2O → 2 D-Glucose  (cytosol)
   Genes: WP_081145546.1

169. RNA transcription (rxn13784_c0)
   → RNA transcription  (cytosol)
   Genes: (WP_081150108.1 or WP_081150210.1) and WP_081144738.1 and WP_245843522.1 and (WP_014217201.1 or WP_081152274.1) and WP_081147901.1 and (WP_081150108.1 or WP_081150210.1) and WP_081145586.1 and WP_081145619.1

170. 3-hydroxyacyl-[acyl-carrier-protein] dehydratase (n-C12:1) (rxn07976_c0), EC 4.2.1.61
   (R)-3-hydroxy-cis-dodec-5-enoyl-[acyl-carrier protein] ⇌ trans-3-cis-5-dodecenoyl-[acyl-carrier protein] + H2O  (cytosol)
   Genes: WP_081150966.1

171. murein D,D-carboxypeptidase (murein5p4p) (periplasm) (rxn08893_c0), EC 3.4.16.4
   two linked disacharide pentapeptide and tetrapeptide murein units (uncrosslinked, middle of chain) + H2O ⇌ D-Alanine + two linked disacharide tetrapeptide murein units (uncrosslinked, middle of chain)  (cytosol)
   Genes: WP_158085111.1 or WP_081155813.1 or WP_081147948.1

172. UDP-N-acetylmuramoyl-L-alanyl-D-gamma-glutamyl-meso-2,6-diaminopimelate-D-alanine L,D-carboxypeptidase (rxn09359_c0)
   UDP-N-acetylmuramoyl-L-alanyl-D-gamma-glutamyl-meso-2,6-diaminopimelate-D-alanine + H2O ⇌ UDP-N-acetylmuramoyl-L-alanyl-D-gamma-glutamyl-meso-2-6-diaminopimelate + D-Alanine  (cytosol)
   Genes: WP_081152173.1 or WP_081152176.1

173. murein D,D-carboxypeptidase (murein5px4p) (periplasm) (rxn08890_c0), EC 3.4.16.4
   two disacharide linked murein units, pentapeptide crosslinked tetrapeptide (A2pm->D-ala) (middle of chain) + H2O ⇌ D-Alanine + two disacharide linked murein units, tetrapeptide corsslinked tetrapeptide (A2pm->D-ala) (middle of chain)  (cytosol)
   Genes: WP_158085111.1 or WP_081155813.1 or WP_081147948.1

174. murein D,D-endopeptidase (murein4px4p) (periplasm) (rxn08895_c0)
   two disacharide linked murein units, tetrapeptide corsslinked tetrapeptide (A2pm->D-ala) (middle of chain) + H2O ⇌ two linked disacharide tetrapeptide murein units (uncrosslinked, middle of chain)  (cytosol)
   Genes: WP_158085111.1 or WP_081155813.1 or WP_081147948.1

175. (1R,2S)-1-hydroxybutane-1,2,4-tricarboxylate:NAD+ oxidoreductase (decarboxylating) (rxn03324_c0), EC 1.1.1.155, 1.1.1.87
   NAD + Homoisocitrate ⇌ Oxaloglutarate + NADH + H+  (cytosol)
   Genes: WP_081144503.1

176. (1R,2S)-1-hydroxybutane-1,2,4-tricarboxylate:NAD+ oxidoreductase (decarboxylating) (rxn01420_c0), EC 1.1.1.87
   H+ + Oxaloglutarate → CO2 + 2-Oxoadipate  (cytosol)
   Genes: WP_081144503.1

177. Ferrocytochrome-c:oxygen oxidoreductase (rxn00058_c0), EC 1.7.2.1, 1.9.3.1
   4 Cytochrome c2+ + O2 + 4 H+ → 4 Cytochrome c3+ + 2 H2O  (cytosol)
   Genes: WP_081144849.1 or WP_081144853.1 or WP_081144509.1 or WP_081144852.1 or WP_081144850.1

178. Ferrocytochrome-c:hydrogen-peroxide oxidoreductase (rxn00014_c0), EC 1.11.1.5
   H2O2 + 2 H+ + 2 Cytochrome c2+ ⇌ 2 H2O + 2 Cytochrome c3+  (cytosol)
   Genes: WP_081153597.1

179. 14-methyl-3-hydroxy-hexa-decanoyl-ACP hydro-lyase (rxn05381_c0), EC 4.2.1.0
   14-methyl-3-hydroxy-hexa-decanoyl-ACP ⇌ 14-methyl-trans-hexa-dec-2-enoyl-ACP + H2O  (cytosol)
   Genes: WP_081150966.1

180. 14-methyl-trans-hexa-dec-2-enoyl-ACP:NAD+ oxidoreductase (A-specific) (rxn05438_c0), EC 1.3.1.0
   NADH + H+ + 14-methyl-trans-hexa-dec-2-enoyl-ACP → 14-methyl-hexa-decanoyl-ACP + NAD  (cytosol)
   Genes: WP_081146474.1

181. aldehyde dehydrogenase (aminoacetaldehyde, NAD) (rxn05735_c0)
   Aminoacetaldehyde + H2O + NAD → NADH + Glycine + 2 H+  (cytosol)
   Genes: WP_081145378.1 or WP_143773889.1

182. aminopeptidase (rxn12643_c0), EC 3.4.13.18
   Ala-Leu + H2O → L-Leucine + L-Alanine  (cytosol)
   Genes: WP_081146052.1 or WP_081154792.1 or WP_245843671.1 or WP_081146554.1

183. 15-methyl-3-hydroxy-hexa-decanoyl-ACP hydro-lyase (rxn05406_c0), EC 4.2.1.0
   15-methyl-3-hydroxy-hexa-decanoyl-ACP ⇌ H2O + 15-methyl-trans-hexa-dec-2-enoyl-ACP  (cytosol)
   Genes: WP_081150966.1

184. 15-methyl-trans-hexa-dec-2-enoyl-ACP:NAD+ oxidoreductase (A-specific) (rxn05444_c0), EC 1.3.1.0
   15-methyl-trans-hexa-dec-2-enoyl-ACP + NADH + H+ → 15-methyl-hexa-decanoyl-ACP + NAD  (cytosol)
   Genes: WP_081146474.1

185. FACOAL170(anteiso) (rxn05251_c0), EC 6.2.1.3
   fa12 + ATP + CoA → fa12coa + PPi + AMP  (cytosol)
   Genes: WP_158085350.1 or WP_081155463.1 or WP_081145862.1

186. Protein biosynthesis (rxn13782_c0)
   → Protein biosynthesis  (cytosol)
   Genes: WP_081147087.1 or WP_081147272.1 or WP_081147777.1 or WP_081150125.1 or WP_081150118.1 or (WP_081151199.1 and WP_081144774.1 and WP_081152170.1 and WP_014221276.1 and WP_081145618.1 and WP_081150121.1 and WP_081146068.1 and WP_081153408.1 and WP_081146055.1 and WP_081146056.1 and WP_081145655.1 and WP_081150142.1 and WP_081146059.1 and WP_081148929.1 and WP_081148918.1 and WP_081147898.1 and WP_081145654.1 and WP_081147733.1 and WP_081146064.1 and WP_081148025.1 and WP_081148928.1 and WP_081146067.1 and WP_014220852.1 and WP_081146649.1 and WP_081145653.1 and WP_081146071.1 and WP_081153873.1 and WP_081150156.1 and WP_081149031.1 and WP_014220841.1 and WP_081146788.1 and WP_014222732.1 and WP_081149823.1 and WP_245843504.1 and WP_081146069.1 and WP_081146471.1 and WP_081146060.1 and WP_081146771.1 and WP_081146054.1 and WP_081146647.1 and WP_081146070.1 and WP_216823501.1 and WP_081155211.1 and WP_173820196.1 and WP_245843496.1 and WP_081149851.1 and WP_081146062.1 and WP_081150123.1 and WP_081146057.1 and WP_081144912.1 and WP_081146058.1 and WP_081149820.1 and WP_010519235.1 and WP_081146081.1 and WP_081146641.1 and WP_081155272.1 and WP_014220834.1 and WP_081147902.1 and WP_081147900.1 and WP_081146691.1 and WP_081148966.1 and WP_081155212.1 and WP_081146082.1 and WP_081144704.1 and WP_081147899.1 and WP_081146066.1 and WP_081146806.1 and WP_081146063.1 and WP_081153410.1 and WP_081146061.1)

187. polyphosphate kinase (rxn09176_c0), EC 2.7.4.1
   ATP + Phosphate ⇌ ADP + PPi  (cytosol)
   Genes: WP_081151922.1 or WP_081155213.1

188. dTDP-6-deoxy-L-mannose:NADP+ 4-oxidoreductase (rxn03269_c0), EC 1.1.1.133
   GDP-L-rhamnose + NADP ⇌ GDP-4-oxo-L-rhamnose + NADPH + H+  (cytosol)
   Genes: WP_081149547.1 or WP_081154910.1

189. aldehyde dehydrogenase (glyoxylate, NAD) (rxn05734_c0)
   Glyoxalate + H2O + NAD ⇌ Oxalate + NADH + 2 H+  (cytosol)
   Genes: WP_081145378.1 or WP_143773889.1

190. isohexadecanoyl-Diacylglycerol kinase (rxn10258_c0), EC 2.7.1.107
   1,2-Diisohexadecanoyl-sn-glycerol + ATP → ADP + 1,2-diisohexadecanoyl-sn-glycerol 3-phosphate  (cytosol)
   Genes: WP_081146721.1

191. isohexadecanoyl-phosphatidate cytidylyltransferase (rxn10225_c0), EC 2.7.7.41
   1,2-diisohexadecanoyl-sn-glycerol 3-phosphate + CTP → PPi + H+ + CDP-1,2-diisohexadecanoylglycerol  (cytosol)
   Genes: WP_081144721.1 or WP_081147497.1

192. diacylglycerol kinase (n-C18:0) (rxn08299_c0), EC 2.7.1.107
   1,2-Diacyl-sn-glycerol dioctadecanoyl + ATP → ADP + 1,2-dioctadecanoyl-sn-glycerol 3-phosphate  (cytosol)
   Genes: WP_081146721.1

193. CDP-diacylglycerol synthetase (n-C18:0) (rxn08311_c0), EC 2.7.7.41
   1,2-dioctadecanoyl-sn-glycerol 3-phosphate + CTP → CDP-1,2-dioctadecanoylglycerol + PPi + H+  (cytosol)
   Genes: WP_081144721.1 or WP_081147497.1

194. Adenosine 3',5'-bisphosphate 3'-phosphohydrolase (rxn00137_c0), EC 3.1.3.7
   Adenosine 3-5-bisphosphate + H2O → Phosphate + AMP  (cytosol)
   Genes: WP_081147486.1

195. NADH:hydrogen-peroxide oxidoreductase (rxn00066_c0), EC 1.11.1.1
   NADH + H2O2 + H+ → 2 H2O + NAD  (cytosol)
   Genes: WP_081144996.1

196. fatty-acid--CoA ligase (hexadecenoate), peroxisomal (rxn09450_c0)
   ATP + CoA + hexadecenoate → Hexadecenoyl-CoA + PPi + AMP  (cytosol)
   Genes: WP_158085350.1 or WP_081155463.1 or WP_081145862.1

197. 1-Deoxy-D-xylulose kinase (rxn08380_c0), EC 2.7.1.-
   1-Deoxy-D-xylulose + ATP → ADP + H+ + 1-deoxy-D-xylulose5-phosphate  (cytosol)
   Genes: WP_081150638.1

198. Maltodextrin glucosidase (dextrin) (rxn09989_c0)
   Dextrin + 5 H2O → 6 D-Glucose  (cytosol)
   Genes: WP_081145546.1

199. 3-Phospho-D-glyceroyl phosphate phosphohydrolase (rxn01103_c0), EC 3.6.1.7
   H2O + 1,3-Bisphospho-D-glycerate → Phosphate + H+ + 3-Phosphoglycerate  (cytosol)
   Genes: WP_081147869.1

200. 1-octadec-7-enoyl-sn-glycerol 3-phosphate O-acyltransferase (n-C18:1) (rxn08089_c0), EC 2.3.1.51
   Octadecenoyl-ACP + 1-octadec-11-enoyl-sn-glycerol 3-phosphate + H+ → ACP + 1,2-dioctadec-11-enoyl-sn-glycerol 3-phosphate  (cytosol)
   Genes: WP_081155720.1 or WP_081153083.1

201. isoheptadecanoyl-Diacylglycerol kinase (rxn10253_c0), EC 2.7.1.107
   1,2-Diisoheptadecanoyl-sn-glycerol + ATP ⇌ 1,2-diisoheptadecanoyl-sn-glycerol 3-phosphate + ADP  (cytosol)
   Genes: WP_081146721.1

202. isoheptadecanoyl-phosphatidate cytidylyltransferase (rxn10220_c0), EC 2.7.7.41
   CTP + 1,2-diisoheptadecanoyl-sn-glycerol 3-phosphate → PPi + H+ + CDP-1,2-diisoheptadecanoylglycerol  (cytosol)
   Genes: WP_081144721.1 or WP_081147497.1

203. 3-hydroxyacyl-[acyl-carrier-protein] dehydratase (n-C18:0) (rxn07979_c0), EC 4.2.1.61
   R-3-Hydroxyoctadecanoyl-acyl-carrierprotein- ⇌ trans-octadec-2-enoyl-[acyl-carrier protein] + H2O  (cytosol)
   Genes: WP_081150966.1

204. enoyl-[acyl-carrier-protein] reductase (NADH) (n-C18:0) (rxn08396_c0), EC 1.3.1.9
   NADH + H+ + trans-octadec-2-enoyl-[acyl-carrier protein] ⇌ Octadecanoyl-ACP + NAD  (cytosol)
   Genes: WP_081146474.1

205. 10-methyl-3-hydroxy-dodecanoyl-ACP hydro-lyase (rxn05373_c0), EC 4.2.1.0
   10-methyl-3-hydroxy-dodecanoyl-ACP ⇌ 10-methyl-trans-dodec-2-enoyl-ACP + H2O  (cytosol)
   Genes: WP_081150966.1

206. 10-methyl-trans-dodec-2-enoyl-ACP:NAD+ oxidoreductase (A-specific) (rxn05436_c0), EC 1.3.1.0
   NADH + H+ + 10-methyl-trans-dodec-2-enoyl-ACP → 10-methyl-dodecanoyl-ACP + NAD  (cytosol)
   Genes: WP_081146474.1

207. 3-Oxooctodecanoyl-ACP:malonyl-[acyl-carrier-protein] C-acyltransferase (decarboxylating) (rxn05460_c0), EC 2.3.1.0
   hexadecanoyl-acp + Malonyl-acyl-carrierprotein- → CO2 + ACP + 3-Oxooctodecanoyl-ACP  (cytosol)
   Genes: WP_081146705.1 or WP_081155972.1

208. 3-Hydroxyoctodecanoyl-ACP:NADP+ oxidoreductase (rxn05461_c0), EC 1.1.1.0
   3-Oxooctodecanoyl-ACP + NADPH + H+ ⇌ 3-Hydroxyoctodecanoyl-ACP + NADP  (cytosol)
   Genes: WP_081145603.1

209. trans-Octodec-2-enoyl-ACP hydro-lyase (rxn05462_c0), EC 4.2.1.0
   3-Hydroxyoctodecanoyl-ACP ⇌ trans-Octodec-2-enoyl-ACP + H2O  (cytosol)
   Genes: WP_081150966.1

210. isopentadecanoyl-lipoteichoic acid synthesis (n=24), linked, N-acetylglucosamine substituted (rxn10313_c0), EC 2.7.8.-
   Isopentadecanoyllipoteichoic acid (n=24), linked, unsubstituted + 24 UDP-N-acetylglucosamine ⇌ Isopentadecanoyllipoteichoic acid (n=24), linked, N-acetyl-D-glucosamine + 24 UDP  (cytosol)
   Genes: WP_081146765.1

211. L-Lactate dehydrogenase (menaquinone) (rxn08793_c0), EC 1.1.2.3
   L-Lactate + Menaquinone 8 → Pyruvate + Menaquinol 8  (cytosol)
   Genes: WP_081145239.1 or WP_081147203.1

212. anteisopentadecanoyl-Diacylglycerol kinase (rxn10257_c0), EC 2.7.1.107
   1,2-Dianteisopentadecanoyl-sn-glycerol + ATP ⇌ ADP + 1,2-dianteisopentadecanoyl-sn-glycerol 3-phosphate  (cytosol)
   Genes: WP_081146721.1

213. anteisopentadecanoyl-phosphatidate cytidylyltransferase (rxn10224_c0), EC 2.7.7.41
   1,2-dianteisopentadecanoyl-sn-glycerol 3-phosphate + CTP → PPi + H+ + CDP-1,2-dianteisopentadecanoylglycerol  (cytosol)
   Genes: WP_081144721.1 or WP_081147497.1

214. FACOAL140(ISO) (rxn05247_c0), EC 6.2.1.3
   fa1 + ATP + CoA → fa1coa + PPi + AMP  (cytosol)
   Genes: WP_158085350.1 or WP_081155463.1 or WP_081145862.1

215. 9-methyl-trans-dec-2-enoyl-ACP:NAD+ oxidoreductase (A-specific) (rxn05441_c0), EC 1.3.1.0
   9-methyl-trans-dec-2-enoyl-ACP + NADH + H+ → 9-methyl-decanoyl-ACP + NAD  (cytosol)
   Genes: WP_081146474.1

216. Nitrous-oxide:(acceptor) oxidoreductase (NO-forming) (rxn11932_c0), EC 1.7.99.7
   Quinol + 2 NO ⇌ Chinone + Nitrous oxide + H2O  (cytosol)
   Genes: WP_081152526.1

217. 4-methyl-trans-pent-2-enoyl-ACP:NAD+ oxidoreductase (A-specific) (rxn05445_c0), EC 1.3.1.0
   4-methyl-trans-pent-2-enoyl-ACP + NADH + H+ → 4-methyl-pentanoyl-ACP + NAD  (cytosol)
   Genes: WP_081146474.1

218. 12-methyl-trans-tridec-2-enoyl-ACP:NAD+ oxidoreductase (A-specific) (rxn05449_c0), EC 1.3.1.0
   12-methyl-trans-tridec-2-enoyl-ACP + NADH + H+ → 12-methyl-tridecanoyl-ACP + NAD  (cytosol)
   Genes: WP_081146474.1

219. Glycerone phosphate phosphohydrolase (alkaline optimum) (rxn00743_c0), EC 3.1.3.1, 3.1.3.2
   H2O + Glycerone-phosphate → Glycerone + Phosphate  (cytosol)
   Genes: WP_081154804.1 or WP_158085281.1 or WP_143773928.1 or WP_245843495.1 or WP_081155360.1 or WP_081154435.1

220. 4a-hydroxytetrahydrobiopterin hydro-lyase (rxn03236_c0), EC 4.2.1.96
   4a-Hydroxytetrahydrobiopterin ⇌ H2O + Dihydrobiopterin  (cytosol)
   Genes: WP_081144898.1

221. FACOAL170(ISO) (rxn05252_c0), EC 6.2.1.3
   fa11 + ATP + CoA → fa11coa + PPi + AMP  (cytosol)
   Genes: WP_158085350.1 or WP_081155463.1 or WP_081145862.1

222. 4-methyl-3-hydroxy-hexanoyl-ACP hydro-lyase (rxn05361_c0), EC 4.2.1.0
   4-methyl-3-hydroxy-hexanoyl-ACP ⇌ 4-methyl-trans-hex-2-enoyl-ACP + H2O  (cytosol)
   Genes: WP_081150966.1

223. 4-methyl-trans-hex-2-enoyl-ACP:NAD+ oxidoreductase (A-specific) (rxn05433_c0), EC 1.3.1.0
   NADH + H+ + 4-methyl-trans-hex-2-enoyl-ACP → 4-methyl-hexanoyl-ACP + NAD  (cytosol)
   Genes: WP_081146474.1

224. stearoyl-lipoteichoic acid synthesis (n=24), linked, N-acetylglucosamine substituted (rxn10309_c0), EC 2.7.8.-
   Stearoyllipoteichoic acid (n=24), linked, unsubstituted + 24 UDP-N-acetylglucosamine ⇌ Stearoyllipoteichoic acid (n=24), linked, N-acetyl-D-glucosamine + 24 UDP  (cytosol)
   Genes: WP_081146765.1

225. FACOAL150(ISO) (rxn05249_c0), EC 6.2.1.3
   fa3 + ATP + CoA → fa3coa + PPi + AMP  (cytosol)
   Genes: WP_158085350.1 or WP_081155463.1 or WP_081145862.1

226. 3-Hydroxy-2-methylpropanoate:NAD+ oxidoreductase (rxn01480_c0), EC 1.1.1.31
   3-Hydroxyisobutyrate + NAD ⇌ 3-Oxo-2-methylpropanoate + NADH + H+  (cytosol)
   Genes: WP_081151316.1 or WP_081144705.1

227. Dihydrolipoamide:NAD+ oxidoreductase (rxn01241_c0), EC 1.8.1.4
   NAD + Dihydrolipoamide ⇌ NADH + H+ + Lipoamide  (cytosol)
   Genes: WP_081147989.1 or WP_081147989.1

228. isohexadecanoyl-lipoteichoic acid synthesis (n=24), linked, N-acetylglucosamine substituted (rxn10315_c0), EC 2.7.8.-
   Isohexadecanoyllipoteichoic acid (n=24), linked, unsubstituted + 24 UDP-N-acetylglucosamine ⇌ Isohexadecanoyllipoteichoic acid (n=24), linked, N-acetyl-D-glucosamine + 24 UDP  (cytosol)
   Genes: WP_081146765.1

229. murein D,D-endopeptidase (murein4px4px4p) (periplasm) (rxn08898_c0)
   three disacharide linked murein units (tetrapeptide crosslinked tetrapeptide (A2pm->D-ala) & tetrapeptide corsslinked tetrapeptide (A2pm->D-ala)) (middle of chain) + H2O ⇌ three disacharide linked murein units (tetrapeptide crosslinked tetrapeptide (A2pm->D-ala), one uncrosslinked tetrapaptide) (middle of chain)  (cytosol)
   Genes: WP_158085111.1 or WP_081155813.1 or WP_081147948.1

230. diacylglycerol kinase (n-C12:0) (rxn08294_c0), EC 2.7.1.107
   1,2-Diacyl-sn-glycerol didodecanoyl + ATP → ADP + 1,2-didodecanoyl-sn-glycerol 3-phosphate  (cytosol)
   Genes: WP_081146721.1

231. CDP-diacylglycerol synthetase (n-C12:0) (rxn08306_c0), EC 2.7.7.41
   1,2-didodecanoyl-sn-glycerol 3-phosphate + CTP → CDP-1,2-didodecanoylglycerol + PPi + H+  (cytosol)
   Genes: WP_081144721.1 or WP_081147497.1

232. 8-methyl-trans-non-2-enoyl-ACP:NAD+ oxidoreductase (A-specific) (rxn05447_c0), EC 1.3.1.0
   8-methyl-trans-non-2-enoyl-ACP + NADH + H+ → 8-methyl-nonanoyl-ACP + NAD  (cytosol)
   Genes: WP_081146474.1

233. Nitrogen:(NAD) oxidoreductase (N2O-forming) (rxn11937_c0), EC 1.7.99.6
   N2 + H2O + NAD → NADH + H+ + Nitrous oxide  (cytosol)
   Genes: WP_081146948.1

234. 3-hydroxyacyl-[acyl-carrier-protein] dehydratase (n-C14:1) (rxn07977_c0), EC 4.2.1.61
   (R)-3-hydroxy-cis-myristol-7-eoyl-[acyl-carrier protein] ⇌ trans-3-cis-7-myristoleoyl-[acyl-carrier protein] + H2O  (cytosol)
   Genes: WP_081150966.1

235. Acetamide amidohydrolase (rxn00231_c0), EC 3.5.1.4
   Acetamide + H2O → NH3 + Acetate  (cytosol)
   Genes: WP_173820240.1

236. myristoyl-lipoteichoic acid synthesis (n=24), linked, N-acetylglucosamine substituted (rxn10308_c0), EC 2.7.8.-
   Myristoyllipoteichoic acid (n=24), linked, unsubstituted + 24 UDP-N-acetylglucosamine ⇌ Myristoyllipoteichoic acid (n=24), linked, N-acetyl-D-glucosamine + 24 UDP  (cytosol)
   Genes: WP_081146765.1

237. protein-dithiol:NADP+ oxidoreductase (rxn06526_c0), EC 1.8.1.8
   Protein dithiol + NADP ⇌ Protein disulfide + NADPH + H+  (cytosol)
   Genes: WP_081147548.1 or WP_081152206.1 or WP_081152209.1 or WP_081147549.1

238. 4-amino-2-methyl-5-phosphomethylpyrimidine synthetase (rxn08131_c0)
   H2O + NAD + AIR ⇌ NADH + 2 Formate + 4 H+ + 4-Amino-5-phosphomethyl-2-methylpyrimidine  (cytosol)
   Genes: WP_081145326.1

239. 2-Methylpropanoyl-CoA:oxygen 2,3-oxidoreductase (rxn01923_c0), EC 1.3.99.2
   O2 + 2 Isobutyryl-CoA → 2 H2O + 2 Methacrylyl-CoA  (cytosol)
   Genes: WP_081151409.1

240. isotetradecanoyl-Diacylglycerol kinase (rxn10255_c0), EC 2.7.1.107
   1,2-Diisotetradecanoyl-sn-glycerol + ATP ⇌ ADP + 1,2-diisotetradecanoyl-sn-glycerol 3-phosphate  (cytosol)
   Genes: WP_081146721.1

241. isotetradecanoyl-phosphatidate cytidylyltransferase (rxn10222_c0), EC 2.7.7.41
   1,2-diisotetradecanoyl-sn-glycerol 3-phosphate + CTP → PPi + H+ + CDP-1,2-diisotetradecanoylglycerol  (cytosol)
   Genes: WP_081144721.1 or WP_081147497.1

242. isotetradecanoyl-lipoteichoic acid synthesis (n=24), linked, N-acetylglucosamine substituted (rxn10312_c0), EC 2.7.8.-
   Isotetradecanoyllipoteichoic acid (n=24), linked, unsubstituted + 24 UDP-N-acetylglucosamine ⇌ Isotetradecanoyllipoteichoic acid (n=24), linked, N-acetyl-D-glucosamine + 24 UDP  (cytosol)
   Genes: WP_081146765.1

243. polyphosphate kinase (rxn00104_c0), EC 2.7.4.1
   ATP + PPi + H+ ⇌ ADP + Triphosphate  (cytosol)
   Genes: WP_081151922.1 or WP_081155213.1

244. adenylate kinase (Inorganic triphosphate) (rxn10052_c0)
   AMP + Triphosphate ⇌ ADP + PPi  (cytosol)
   Genes: WP_081145611.1

245. rxn42230_c0, EC 2.5.1.17
   Reduced-Flavoproteins + 2 Cbi(II) + 2 ATP ⇌ Oxidized-Flavoproteins + 3 H+ + 2 Triphosphate + 2 Adenosyl cobinamide  (cytosol)
   Genes: WP_081146473.1 or WP_081148413.1 or WP_081148413.1

246. fatty-acid--CoA ligase (octadecenoate) (rxn09448_c0)
   octadecenoate + ATP + CoA → Octadecenoyl-CoA + PPi + AMP  (cytosol)
   Genes: WP_158085350.1 or WP_081155463.1 or WP_081145862.1

247. Nucleoside triphosphate pyrophosphorylase (dttp) (rxn09014_c0), EC 3.6.1.-
   H2O + TTP → PPi + 2 H+ + dTMP  (cytosol)
   Genes: WP_081153398.1

248. diacylglycerol kinase (n-C14:0) (rxn08295_c0), EC 2.7.1.107
   1,2-Diacyl-sn-glycerol ditetradecanoyl + ATP → ADP + 1,2-ditetradecanoyl-sn-glycerol 3-phosphate  (cytosol)
   Genes: WP_081146721.1

249. 4-(phosphonooxy)threonine:NAD oxidoreductase (rxn11663_c0), EC 1.1.1.262
   NAD + 4-(Phosphonooxy)-threonine → NADH + CO2 + 3-Amino-2-oxopropyl phosphate  (cytosol)
   Genes: WP_081150901.1

250. diacylglycerol kinase (n-C16:1) (rxn08298_c0), EC 2.7.1.107
   1,2-Diacyl-sn-glycerol dihexadec-9-enoyl + ATP → ADP + 1,2-dihexadec-9-enoyl-sn-glycerol 3-phosphate  (cytosol)
   Genes: WP_081146721.1

251. CDP-diacylglycerol synthetase (n-C16:1) (rxn08310_c0), EC 2.7.7.41
   1,2-dihexadec-9-enoyl-sn-glycerol 3-phosphate + CTP → PPi + H+ + CDP-1,2-dihexadec-9-enoylglycerol  (cytosol)
   Genes: WP_081144721.1 or WP_081147497.1

252. rxn04132 (rxn04132_c0)
   H2O + 5-Hydroxyisourate → CO2 + H+ + (R)-Allantoin  (cytosol)

253. rxn04133 (rxn04133_c0)
   H2O + 5-Hydroxyisourate → CO2 + H+ + Allantoin  (cytosol)

254. Allantoin amidohydrolase (rxn01748_c0), EC 3.5.2.5
   Allantoin + H2O ⇌ Allantoate  (cytosol)
   Genes: WP_081149394.1

255. RXN-13329 (rxn23589_c0)
   NH3 + Glyoxalate → H2O + Iminoglycine  (cytosol)

256. rxn12008 (rxn12008_c0), EC 2.5.1.-
   all-trans-Heptaprenyl diphosphate + Isopentenyldiphosphate → Farnesylfarnesylgeraniol + PPi + H+  (cytosol)

257. O-Succinylbenzoyl-CoA 1,4-dihydroxy-2-naphthoate-lyase (rxn02898_c0), EC 4.1.3.36
   Succinylbenzoyl-CoA → CoA + 1-4-Dihydroxy-2-naphthoate  (cytosol)

258. LPS heptose kinase I (LPS core synthesis) (rxn08708_c0)
   ATP + heptosyl-heptosyl-kdo2-lipidA → phospho-heptosyl-heptosyl-kdo2-lipidA + ADP + 4 H+  (cytosol)

259. heptosyltransferase III (LPS core synthesis) (rxn08712_c0)
   ADP-L-glycero-D-manno-heptose + phospho-heptosyl-heptosyl-kdo2-lipidA → ADP + heptosyl-phospho-heptosyl-heptosyl-kdo2-lipidA  (cytosol)

260. LPS heptose kinase II (LPS core synthesis) (rxn08709_c0)
   heptosyl-phospho-heptosyl-heptosyl-kdo2-lipidA + ATP → phospho-heptosyl-phospho-heptosyl-heptosyl-kdo2-lipidA + ADP + H+  (cytosol)

261. 3-deoxy-D-manno-octulosonic acid transferase III (LPS core biosynthesis) (rxn08954_c0)
   CMP-KDO + phospho-heptosyl-phospho-heptosyl-heptosyl-kdo2-lipidA → CMP + H+ + kdo-phospho-heptosyl-phospho-heptosyl-heptosyl-kdo2-lipidA  (cytosol)

262. rhamnosyltransferase I (LPS core biosynthesis) (rxn09225_c0)
   kdo-phospho-heptosyl-phospho-heptosyl-heptosyl-kdo2-lipidA + 4 H+ + dTDP-rhamnose → inner core oligosaccharide lipid A + dTDP  (cytosol)

263. glucosyltransferase I (LPS core synthesis) (rxn08618_c0)
   UDP-glucose + inner core oligosaccharide lipid A → UDP + 4 H+ + glucosyl-inner core oligosaccharide lipid A  (cytosol)

264. galactosyltransferase I (LPS core synthesis) (rxn08583_c0)
   glucosyl-inner core oligosaccharide lipid A + UDP-glucose → galactosyl-glucosyl-inner core oligosaccharide lipid A + UDP  (cytosol)

265. glucosyltransferase II (LPS core synthesis) (rxn08619_c0)
   UDP-glucose + galactosyl-glucosyl-inner core oligosaccharide lipid A → UDP + glucosyl-galactosyl-glucosyl-inner core oligosaccharide lipid A  (cytosol)

266. glucosyltransferase III (LPS core synthesis) (rxn08620_c0)
   glucosyl-galactosyl-glucosyl-inner core oligosaccharide lipid A + UDP-glucose → UDP + glucosyl-glucosyl-galactosyl-glucosyl-inner core oligosaccharide lipid A  (cytosol)

267. heptosyltransferase IV (LPS core synthesis) (rxn08713_c0)
   glucosyl-glucosyl-galactosyl-glucosyl-inner core oligosaccharide lipid A + ADP-L-glycero-D-manno-heptose → ADP + core oligosaccharide lipid A  (cytosol)

268. riboflavin synthase alpha chain (rxn11279_c0)
   5-Amino-6--5-phosphoribitylaminouracil + 4--1-D-Ribitylamino-5-aminouracil → Phosphate + 2 6-7-Dimethyl-8--1-D-ribityllumazine  (cytosol)

269. 3-oxoacyl-[acyl-carrier-protein] reductase (rxn12943_c0)
   NADPH + H+ + 3-oxotetradecanoyl-acp → 3-hydroxytetradecanoyl-acp + NADP  (cytosol)

270. 3-hydroxyacyl-[acyl-carrier-protein] dehydrase (rxn12934_c0)
   3-hydroxytetradecanoyl-acp → H2O + (2E)-Tetradecenoyl-[acp]  (cytosol)

271. 3-oxoacyl-[acyl-carrier-protein] reductase (rxn12941_c0)
   NADPH + H+ + 3-oxodecanoyl-acp → NADP + 3-hydroxydecanoyl-acp  (cytosol)

272. 3-hydroxyacyl-[acyl-carrier-protein] dehydrase (rxn12930_c0)
   3-hydroxydecanoyl-acp → H2O + (2E)-Decenoyl-[acp]  (cytosol)

273. CYSTATHIONASE-RXN (rxn19346_c0)
   H2O + (2R)-2-azaniumyl-4-{[(2R)-2-azaniumyl-2-carboxylatoethyl]sulfanyl}butanoate → L-Cysteine + L-Homoserine  (cytosol)

274. trehalose 6-phosphate:phosphate b-D-glucosyltransferase (rxn15550_c0), EC 2.4.1.216
   Phosphate + Trehalose 6-phosphate → 6-O-phosphonato-alpha-D-glucopyranose + beta-D-Glucose 1-phosphate  (cytosol)

275. D-glucose-6-phosphate:NADP+ 1-oxidoreductase (rxn15072_c0), EC 1.1.1.49
   NADP + 6-O-phosphonato-alpha-D-glucopyranose → NADPH + H+ + 6-phospho-D-glucono-1-5-lactone  (cytosol)

276. GLYCOLALD-DEHYDROG-RXN (rxn30685_c0)
   NAD + Glycolaldehyde → NADH + Glycolate  (cytosol)

277. uridine phosphorylase (rxn11285_c0)
   Phosphate + Deoxyuridine → Uracil + Ribose 1-phosphate  (cytosol)

278. rxn47493_c0
   NH3 + phosphoribulosylformimino-AICAR-phosphate → H2O + H+ + D-erythro-imidazol-glycerol-phosphate + AICAR  (cytosol)

279. biotin-carboxyl-carrier-protein:carbon-dioxide ligase (ADP-forming) (rxn06672_c0), EC 6.3.4.14
   H2CO3 + Holo-[carboxylase] + ATP → Carboxybiotin-carboxyl-carrier protein + ADP + Phosphate + H+  (cytosol)
   Genes: WP_081154936.1 and WP_081154937.1

280. Acetyl-CoA:carbon-dioxide ligase (ADP-forming) (rxn06673_c0), EC 6.4.1.2
   Acetyl-CoA + Carboxybiotin-carboxyl-carrier protein → Malonyl-CoA + Holo-[carboxylase]  (cytosol)
   Genes: WP_081150087.1 and WP_081150785.1

281. quinone reductase (rxn08976_c0), EC 1.6.5.2, 1.6.5.3
   2-Demethylmenaquinone 8 + NADH + H+ → 2-Demethylmenaquinol 8 + NAD  (cytosol)
   Genes: WP_081148083.1 or WP_081153649.1

282. fumarate reductase (rxn08528_c0), EC 1.3.99.1
   Fumarate + 2-Demethylmenaquinol 8 → Succinate + 2-Demethylmenaquinone 8  (cytosol)